155 (SBRG/bigg_models): Exchange and demand reactions
Organism: Escherichia coli str. K-12 substr. MG1655
343 reactions.

Boundary reactions, extracellular, leaves the system: silver; Agmatine; 2-Oxoglutarate; N-Acetyl-D-galactosamine 1-phosphate; N-Acetyl-D-glucosamine; N-Acetyl-D-glucosamine 1-phosphate; N-Acetyl-D-mannosamine; N-Acetylmuramate; N-Acetylneuraminate; 4-Amino-4-deoxy-L-arabinose modified core oligosaccharide lipid A; O-Acetyl-L-serine; Adenine; Adenosine; Adenosylcobalamin; Acetoacetate; Acetaldehyde; N-Acetyl-D-galactosamine; (R)-Propane-1,2-diol; (S)-Propane-1,2-diol; 1,4-alpha-D-glucan; 1,5-Diaminopentane; 2',3'-Cyclic AMP; 2',3'-Cyclic CMP; 2',3'-Cyclic GMP; 2',3'-Cyclic UMP; 2,3-diaminopropionate; meso-2,6-Diaminoheptanedioate; 2-Dehydro-3-deoxy-D-gluconate; 3,4-Dihydroxyphenylacetaldehyde; 3'-AMP; 3'-cmp; 3'-GMP; 3-hydroxycinnamic acid; 3-Hydroxypropanoate; 3-(3-hydroxy-phenyl)propionate; 3'-UMP; 4-Aminobutanoate; 4-Hydroxyphenylacetaldehyde; 5-Dehydro-D-gluconate; 5-Methylthio-D-ribose; L-alanine-D-glutamate; L-alanine-D-glutamate-meso-2,6-diaminoheptanedioate; L-alanine-D-glutamate-meso-2,6-diaminoheptanedioate-D-alanine; L-alanine-L-glutamate; Acetate; beta-Alanine; D-Alanine; L-Alanine; D-Alanyl-D-alanine; D-Allose; Allantoin; AMP; N-Acetyl-D-glucosamine(anhydrous)N-Acetylmuramic acid; L-Arabinose; Arbutin; aerobactin minus Fe3; Aerobactin; L-Arginine; L-Ascorbate; L-Asparagine; arsenite; L-Aspartate; Biotin; Butyrate (n-C4:0); butanesulfonate; Cobinamide; Cob(I)alamin; Cadmium; Cys-Gly; Choline; N,N'-diacetylchitobiose; Citrate; Chloramphenicol; CMP; core oligosaccharide lipid A; core oligosaccharide lipid A diphosphate; coprogen; coprogen unloaded (no Fe(III)); L-Carnitine; D-Carnitine; Cytosine; Cu+; Hydrogen cyanide; Cyanate; D-Cysteine; L-Cysteine; Cytidine; Deoxyadenosine; dAMP; Decanoate (n-C10:0); dCMP; Deoxycytidine; Dodecanoate (n-C12:0); dGMP; Deoxyguanosine; Dihydroxyacetone; dIMP; Deoxyinosine; Dimethyl sulfide; Dimethyl sulfoxide; Dopamine; doxorubicin; dTMP; dUMP; Deoxyuridine; (enterobacterial common antigen)x4 core oligosaccharide lipid A; phosphoethanolamine KDO(2)-lipid (A); Enterochelin; Ethanolamine; ethanesulfonate; Ethanol; D-Fructose 6-phosphate; Formaldehyde; Fe(III)dicitrate; ferric 2,3-dihydroxybenzoylserine; Fe(III)hydroxamate; Fe(III)hydoxamate, unloaded; Ferrichrome; Ferrichrome minus Fe(III); Fe-enterobactin; ferroxamine; ferroxamine minus Fe(3); Formate; D-Fructose; fructoselysine; D-Fructuronate; L-Fucose; Fumarate; fusidic acid; D-Glucose 1-phosphate; sn-Glycero-3-phosphocholine; sn-Glycero-3-phosphoethanolamine; Glycerophosphoglycerol; sn-Glycero-3-phospho-1-inositol; Glycerophosphoserine; D-Glucose 6-phosphate; D-Galactose; beta D-Galactose; alpha-D-Galactose 1-phosphate; D-Galactarate; D-Galactonate; L-Galactonate; Galactitol; D-Galacturonate; D-Glucosamine; D-Glucosamine 6-phosphate; gamma-butyrobetaine; GDP; D-Gluconate; D-Glucarate.

Boundary reactions, extracellular, leaves the system: D-Glucuronate; D-Glucuronate 1-phosphate; L-Glutamine; L-Glutamate; Glycine; D-Glyceraldehyde; Glycine betaine; Glycerol; (R)-Glycerate; Glycerol 2-phosphate; Glycerol 3-phosphate; Glycolate; GMP; Guanosine; Oxidized glutathione; Reduced glutathione; GTP; Guanine; H2; Hydrogen peroxide; Hydrogen sulfide; hepta-acylated core oligosaccharide lipid A (E. coli); hepta-acylated KDO(2)-lipid (A); Hexadecanoate (n-C16:0); Hexadecenoate (n-C16:1); Hg2+; L-Histidine; L-Homoserine; Hexanoate (n-C6:0); Hypoxanthine; L-Idonate; L-Isoleucine; IMP; Indole; myo-Inositol; Inosine; Isethionic acid; KDO(2)-lipid IV(A); D-Lactate; L-Lactate; Lactose; L-Leucine; KDO(2)-lipid (A); cold adapted KDO(2)-lipid (A); Lipoate; L-Lysine; L-Lyxose; D-Malate; L-Malate; Maltose; Maltohexaose; Maltopentaose; Maltotriose; Maltotetraose; D-Mannose; D-Mannose 6-phosphate; 2(alpha-D-Mannosyl)-D-glycerate; Melibiose; Methanol; D-Methionine; L-Methionine; L-methionine-R-sulfoxide; L-Methionine Sulfoxide; minocycline; myo-Inositol hexakisphosphate; S-Methyl-L-methionine; D-Mannitol; methanesulfonate; Nitrous oxide; Nicotinate; NMN; Nitric oxide; Nitrite; Nitrate; novobiocin; (O16 antigen)x4 core oligosaccharide lipid A; Superoxide anion; octadecanoate (n-C18:0); octadecenoate (n-C18:1); octanoate (n-C8:0); Ornithine; Orotate; Phenylacetaldehyde; Phenethylamine; L-Phenylalanine; Protoheme; (R)-Pantothenate; Propionate (n-C3:0); Propanal; Phenylpropanoate; Phosphonate; L-Proline; L-Prolinylglycine; psicoselysine; O-Phospho-L-serine; Putrescine; Pyridoxamine; Pyridoxal; Pyridoxine; Pyruvate; Quinate; alpha-D-Ribose 5-phosphate; rifampin; D-Ribose; L-Rhamnose; D-Sorbitol; D-Serine; L-Serine; Shikimate; sulfur dioxide; Sulfite; Spermidine; Succinate; Sucrose; sulfoacetate; D-tartrate; L-tartrate; Taurine; Thiocyanate; Thiamin; L-Threonine; L-Threonine O-3-phosphate; Thymine; Thymidine; trimethylamine; Trimethylamine N-oxide; Trehalose; L-Tryptophan; Thiosulfate; tetradecanoate (n-C14:0); tetradecenoate (n-C14:1); tetracycline; Tyramine; L-Tyrosine; Phosphotyrosine; UDP-N-acetyl-D-glucosamine; UDP-N-acetyl-D-galactosamine; UDPglucose; UDPgalactose; UDP-D-glucuronate; UMP; Uracil; Urea; Uridine; L-Valine; Xanthine; Xanthosine 5'-phosphate; Xanthosine; D-Xylose; L-Xylulose.

Boundary reactions, extracellular, leaves the system: 3 Hydroxyphenylacetic acid; O6 antigen x4 core oligosaccharide lipid A; 4 Hydroxyphenylacetic acid; 3 Nitrotyramine; 6 Aminopenicillanic acid; Penicillin G; Phenylacetic acid; Salicin; D Galactosamine; Raffinose; D-Arabinose; 4-Hydroxyphenylacetate.

Boundary reactions, cytosol, leaves the system: p-Cresol; 5'-deoxyribose; Aminoacetaldehyde; S-Adenosyl-4-methylthio-2-oxobutanoate; (2R,4S)-2-methyl-2,3,3,4-tetrahydroxytetrahydrofuran; Oxamate.

Boundary reactions, extracellular, both ways: Calcium; Chloride; CO2; Co2+; Cu2+; Fe2+; Fe3+; D-Glucose; H+; H2O; potassium; magnesium; Mn2+; Molybdate; Sodium; Ammonium; nickel; O2; Phosphate; Selenate; selenite; Sulfate; tungstate; Zinc.

Boundary reactions, periplasm, leaves the system: 2 3 2'3' Tetrakis beta hydroxymyristoyl D glucosaminyl 1 6 beta D glucosamine 1 4' bisphosphate.